One subsystem of AGORA2 Escherichia coli KTE66, a genome-scale metabolic model of Escherichia coli KTE66, version 2.01: 4 reactions and 10 genes.

1. geranyl-diphosphate diphosphate-lyase [(3R)-linalool-forming]
   Geranyl diphosphate + H2O <-> (3R)-Linalool + Diphosphate  (cytosol)
   Genes: WP_000424181.1 or A1U5_RS17075

2. geranial:NAD+ oxidoreductase
   H2O + NAD+ + trans-Citral <-> Geranic acid + 2 H+ + NADH  (cytosol)
   Genes: A1U5_RS03635 or WP_000799956.1 or WP_001289169.1

3. 3-hydroxy-5-methylhex-4-enoyl-CoA:NAD+ oxidoreductase
   3-Hydroxy-5-methylhex-4-enoyl-CoA + NAD+ <-> 5-Methyl-3-oxo-4-hexenoyl-CoA + H+ + NADH  (cytosol)
   Genes: A1U5_RS14540 or A1U5_RS10070 or A1U5_RS01545

4. 3-hydroxy-3-(4-methylpent-3-en-1-yl)glutaryl-CoA acetate-lyase
   3-Hydroxy-3-(4-methylpent-3-en-1-yl)glutaryl-CoA <-> 7-Methyl-3-oxo-6-octenoyl-CoA + Acetate  (cytosol)
   Genes: WP_000224714.1 or A1U5_RS04635

Genes: WP_000424181.1, A1U5_RS17075, A1U5_RS03635, WP_000799956.1, WP_001289169.1, A1U5_RS14540, A1U5_RS10070, A1U5_RS01545, WP_000224714.1, A1U5_RS04635

Subsystem: Geraniol degradation